Setaria_italica_SEED_model (dengxiao01/model_contorl): 2-oxoisovalerate decarboxylation to isobutanoyl-CoA
Organism: Setaria italica
4 reactions and 5 genes.
The model file names no subsystems; reactions are grouped by the subsystem or pathway that their identifiers have in BiGG, VMH, KEGG or MetaCyc, so a group may be only a fragment of its pathway.

1. 2-keto-isovalerate dehydrogenase (lipoamide), EC 1.2.4.4
   CO2 + BCAA-dehydrogenase-2MP-DH-lipoyl -> H+ + 3-Methyl-2-oxobutanoate + BCAA-dehydrogenase-lipoyl  (stroma_0)
   Genes: Si009977m

2. 2-keto-isovalerate dehydrogenase (lipoamide), EC 1.2.4.4
   CO2 + BCAA-dehydrogenase-2MP-DH-lipoyl -> H+ + 3-Methyl-2-oxobutanoate + BCAA-dehydrogenase-lipoyl  (mitochondria_0)
   Genes: Si009977m or Si030257m

3. RXN-7719, EC 1.8.1.4
   NAD + BCAA-dehydrogenase-DH-lipoyl <-> NADH + H+ + BCAA-dehydrogenase-lipoyl  (mitochondria_0)
   Genes: Si001653m or Si009915m

4. dihydrolipoyl transacylase m0, EC 2.3.1.168
   CoA + BCAA-dehydrogenase-2MP-DH-lipoyl -> Isobutyryl-CoA + BCAA-dehydrogenase-DH-lipoyl  (mitochondria_0)
   Genes: Si001034m

Genes: Si009977m, Si030257m, Si001034m, Si001653m, Si009915m